One subsystem of Path2Models BMID000000142067, a genome-scale metabolic model of Thermococcus sp. CL1: 2 reactions and 2 genes.
The model assigns no subsystems; reactions are grouped by the KEGG pathway of their KEGG reaction, so a group may be only a fragment of its pathway. Arrows are two-way because the pipeline did not curate directions.

reaction | equation | compartment | EC | gene rule | PMID
Acetyl-CoA:acetyl-CoA C-acetyltransferase | CoA + acetoacetyl-CoA(4-) ⇌ 2 acetyl-CoA(4-) | intracellular | 2.3.1.16, 2.3.1.9 | CL1_RS07290 [CL1_1404] | -
L-2-aminoadipate:2-oxoglutarate aminotransferase | 2-oxoglutarate + L-2-aminoadipate ⇌ 2-oxoadipate(2-) + L-glutamate | intracellular | 2.6.1.39 | CL1_RS07255 [CL1_1397] | -

Genes: CL1_RS07290, CL1_RS07255

Subsystem: Lysine degradation